# Exopolysaccharide biosynthesis - Pedobacter sp. PACM 27299
KEGG pathway pep00543
Organism: Pedobacter sp. PACM 27299 (Prokaryotes > Bacteria > Bacteroidota > Pedobacter)
Projected from a reference pathway through KEGG orthologs, so not all of it need apply to this organism.
Class: Metabolism > Glycan biosynthesis and metabolism

## Genes
* AQ505_24755: hypothetical protein [K19294]
* AQ505_20850: transmembrane glycosyltransferase [K11936; EC 2.4.1.-]
* AQ505_02090: hypothetical protein [K00640; EC 2.3.1.30]
* AQ505_18840: serine acetyltransferase [K00640; EC 2.3.1.30]
